Cardiolipin Biosynthesis CL(a-13:0/a-13:0/i-15:0/a-17:0)[rac] (SMP0541642)

Organism: Bos taurus
Category: Metabolite Pathway / Metabolic
Propagated by homology from SMP0356321

Description:
Cardiolipin (CL) is an important component of the inner mitochondrial membrane where it constitutes about 20% of the total lipid composition. It is essential for the optimal function of numerous enzymes that are involved in mitochondrial energy metabolism (Wikipedia). Cardiolipin biosynthesis occurs mainly in the mitochondria, but there also exists an alternative synthesis route for CDP-diacylglycerol that takes place in the endoplasmic reticulum. This second route may supplement this pathway. All membrane-localized enzymes are coloured dark green in the image. First, dihydroxyacetone phosphate (or glycerone phosphate) from glycolysis is used by the cytosolic enzyme glycerol-3-phosphate dehydrogenase [NAD(+)] to synthesize sn-glycerol 3-phosphate. Second, the mitochondrial outer membrane enzyme glycerol-3-phosphate acyltransferase esterifies an acyl-group to the sn-1 position of sn-glycerol 3-phosphate to form 1-acyl-sn-glycerol 3-phosphate (lysophosphatidic acid or LPA). Third, the enzyme 1-acyl-sn-glycerol-3-phosphate acyltransferase converts LPA into phosphatidic acid (PA or 1,2-diacyl-sn-glycerol 3-phosphate) by esterifying an acyl-group to the sn-2 position of the glycerol backbone. PA is then transferred to the inner mitochondrial membrane to continue cardiolipin synthesis. Fourth, magnesium-dependent phosphatidate cytidylyltransferase catalyzes the conversion of PA into CDP-diacylglycerol. Fifth, CDP-diacylglycerol--glycerol-3-phosphate 3-phosphatidyltransferase synthesizes phosphatidylglycerophosphate (PGP). Sixth, phosphatidylglycerophosphatase and protein-tyrosine phosphatase dephosphorylates PGP to form phosphatidylglycerol (PG). Last, cardiolipin synthase catalyzes the synthesis of cardiolipin by transferring a phosphatidyl group from a second CDP-diacylglycerol to PG. It requires a divalent metal cation cofactor.

Reactions among these elements:
1. Dihydroxyacetone phosphate + NADH => Glycerol 3-phosphate + NAD; catalyst: Glycerol-3-phosphate dehydrogenase [NAD(+)], cytoplasmic (GPD1)
2. Anteisotridecanoyl-CoA + Glycerol 3-phosphate => Coenzyme A + LysoPA(a-13:0/0:0); catalyst: Glycerol-3-phosphate acyltransferase
3. LysoPA(a-13:0/0:0) + Anteisotridecanoyl-CoA => PA(a-13:0/a-13:0) + Coenzyme A; catalyst: 1-Acyl-sn-glycerol-3-phosphate acyltransferase epsilon
4. Cytidine triphosphate + PA(a-13:0/a-13:0) => Pyrophosphate + CDP-DG(a-13:0/a-13:0); catalyst: Phosphatidate cytidylyltransferase 2
5. CDP-DG(a-13:0/a-13:0) + Glycerol 3-phosphate => PGP(a-13:0/a-13:0) + Cytidine monophosphate; catalyst: CDP-diacylglycerol--glycerol-3-phosphate 3-phosphatidyltransferase, mitochondrial

Proteins:
Glycerol-3-phosphate dehydrogenase [NAD(+)], cytoplasmic (GPD1, Q5EA88); Glycerol-3-phosphate dehydrogenase [NAD(+)], cytoplasmic (GPD1, Q2HJE6); Phosphatidate cytidylyltransferase 2 (CDS2, A0JNC1); CDP-diacylglycerol--glycerol-3-phosphate 3-phosphatidyltransferase, mitochondrial (PGS1, Q2KJ28); Glycerol-3-phosphate acyltransferase; 1-Acyl-sn-glycerol-3-phosphate acyltransferase epsilon; Phosphatidylglycerophosphatase and protein-tyrosine phosphatase 1; Cardiolipin synthase

Genes in the diagram:
GPAM, AGPAT4, PTPMT1, CRLS1

Metabolites:
Anteisotridecanoyl-CoA; CDP-DG(a-13:0/a-13:0); CDP-DG(i-15:0/a-17:0); Coenzyme A; Cytidine monophosphate; Cytidine triphosphate; Dihydroxyacetone phosphate; Glycerol 3-phosphate; Hydrogen Ion; LysoPA(a-13:0/0:0); NAD; NADH; PA(a-13:0/a-13:0); PG(16:0/16:0); PGP(a-13:0/a-13:0); Phosphate; Pyrophosphate; Water

References:
PMID 16305752, PMID 16276094, PMID 19393038